Lactobacillus parabuchneri strain DSM 15352 (Tjmoutinho/Lactobacillus): Ether lipid metabolism
Organism: Lentilactobacillus parabuchneri
4 reactions and 2 genes.
The model file names no subsystems; reactions are grouped by the subsystem or pathway that their identifiers have in BiGG, VMH, KEGG or MetaCyc, so a group may be only a fragment of its pathway.

1. rxn07266, EC 2.7.8.2
   CDPcholine + 1-Alkyl-2-acylglycerol ⇌ CMP + H+ + 1-Radyl-2-acyl-sn-glycero-3-phosphocholine  (cytosol)
   Genes: 152331_._3_._peg_._1469

2. rxn07261, EC 2.7.8.1
   CMP + 2 H+ + Plasmenylethanolamine ⇌ CDPethanolamine + 1-Alkenyl-2-acylglycerol  (cytosol)
   Genes: 152331_._3_._peg_._1651

3. CDPethanolamine:1-alkyl-2-acylglycerol ethanolaminephosphotransferase, EC 2.7.8.1
   CDPethanolamine + 1-Alkyl-2-acylglycerol ⇌ CMP + 2 H+ + 1-Alkyl-2-acylglycerophosphoethanolamine  (cytosol)
   Genes: 152331_._3_._peg_._1651

4. CDP-choline:1-alkyl-2-acetylglycerol cholinephosphotransferase, EC 2.7.8.2
   CDPcholine + 1-Alkyl-2-acetyl-sn-glycerol ⇌ CMP + H+ + 2-Acetyl-1-alkyl-sn-glycero-3-phosphocholine  (cytosol)
   Genes: 152331_._3_._peg_._1469